One subsystem of Roseibium_suaedae (AuReMe/HoloInteract), a genome-scale metabolic model of Roseibium suaedae: 3 reactions and 2 genes.

1. adenosine deaminase
   2'-deoxyadenosine + H2O + H+ -> 2'-deoxyinosine + ammonium  (cytosol)
   Genes: BUA94_RS01965

2. purine-nucleoside phosphorylase
   2'-deoxyinosine + phosphate <-> hypoxanthine + 2-deoxy-α-D-ribose 1-phosphate  (cytosol)
   Genes: BUA94_RS01945

3. purine-nucleoside phosphorylase
   2'-deoxyguanosine + phosphate <-> guanine + 2-deoxy-α-D-ribose 1-phosphate  (cytosol)
   Genes: BUA94_RS01945

Subsystem: purine deoxyribonucleosides degradation II